One subsystem of AGORA2 Streptococcus sobrinus TCI 28, a genome-scale metabolic model of Streptococcus sobrinus TCI 28, version 2.01: 3 reactions and 3 genes.

1. 2-Oxobutanoate formate lyase, EC 2.3.1.54
   2-Oxobutanoate + CoA -> Formate + Propanoyl-CoA  (cytosol)
   Genes: K11_RS0107970

2. Phosphate acetyltransferase, EC 2.3.1.8
   phosphate + Propanoyl-CoA -> CoA + Propanoyl phosphate  (cytosol)
   Genes: K11_RS0104935

3. Propionate kinase, EC 2.7.2.1
   ADP + Propanoyl phosphate <-> ATP + Propionate  (cytosol)
   Genes: K11_RS0105805

Genes: K11_RS0107970, K11_RS0105805, K11_RS0104935

Subsystem: Propanoate metabolism